# Nitrogen cycle - Moraxella sp. K23
KEGG pathway morx01310
Organism: Moraxella sp. K23 (Prokaryotes > Bacteria > other Gammaproteobacteria > Moraxella)
Genes are placed on KEGG's reference pathway by orthology. The organism may not use every step.
Only part of this genome's gene assignments is listed here.
Class: Pathway map

This map is essentially the same as map00910 Nitrogen metabolism, but an emphasis here is how chemical compounds are transformed as a biogeochemical cycle and how different microorganisms are involved in specific transformation processes represented by KEGG module M numbers. They include: nitrogen fixation of converting atmospheric nitrogen to ammonia by diazotrophs, such as Rhizobium and Klebsiella, nitrification or oxidation of ammonia to nitrite and nitrate by denitrifying bacteria, such as Nitrosospira, denitrification or reduction of nitrate ultimately to molecular nitrogen by denitrifying bacteria, such as Pseudomonas, dissimilatory nitrate reduction from nitrate to ammonia by many bacteria including Enterobacteria, and annamox or anaerobic ammonium oxidation for conversion of nitrite and ammonium ion directly to molecular nitrogen by certain Planctomycetota. In the nitrogen cycle, eukaryotes are involved only in the energy-consuming assimilatory nitrate reduction. More details of organism groups responsible for each transformation step can be viewed from Taxonomy mapping.

Reactions:
Nitrite => Ammonia. Ammonia + 3 NAD+ + 2 H2O <=> Nitrite + 3 NADH + 3 H+ (R00787, EC 1.7.1.15). Catalysed by nitrite reductase (NADH) large subunit: nirB (MOXK23_15250); nitrite reductase (NADH) small subunit: nirD (MOXK23_15260).
